One subsystem of EMBL GEMs Scardovia wiggsiae F0424, a genome-scale metabolic model of Scardovia wiggsiae F0424: 8 reactions and 2 genes.
The model file names no subsystems; reactions are grouped by the subsystem or pathway that their identifiers have in BiGG, VMH, KEGG or MetaCyc, so a group may be only a fragment of its pathway.

1. 3-deoxy-D-arabino-heptulosonate 7-phosphate synthetase, EC 2.5.1.54
   D-Erythrose 4-phosphate + H2O + Phosphoenolpyruvate → 2-Dehydro-3-deoxy-D-arabino-heptonate 7-phosphate + Phosphate  (cytosol)

2. 3-dehydroquinate synthase, EC 4.2.3.4
   2-Dehydro-3-deoxy-D-arabino-heptonate 7-phosphate → 3-Dehydroquinate + Phosphate  (cytosol)

3. 3-dehydroquinate dehydratase, irreversible, EC 4.2.1.10
   3-Dehydroquinate → 3-Dehydroshikimate + H2O  (cytosol)
   Genes: eno [WP_007147408_1]

4. Indole 3 pyruvate decarboxylase, EC 4.1.1.74
   H+ + Indolepyruvate ⇌ CO2 + Indole 3 acetaldehyde  (cytosol)

5. Phenylalanine transaminase, EC 2.6.1.9
   2-Oxoglutarate + L-Phenylalanine ⇌ L-Glutamate + Phenylpyruvate  (cytosol)
   Genes: WP_007148026.1

6. Tyrosine transaminase, EC 2.6.1.1, 2.6.1.5, 2.6.1.57
   2-Oxoglutarate + L-Tyrosine ⇌ 3-(4-Hydroxyphenyl)pyruvate + L-Glutamate  (cytosol)
   Genes: WP_007148026.1

7. Indolepyruvate ferredoxin oxidoreductase (hydroxyphenylpyvurate)
   3-(4-Hydroxyphenyl)pyruvate + CoA + Ferredoxin (oxidized form 4:2) ⇌ CO2 + H+ + 4 Hydroxyphenylacetyl CoA C29H42N7O18P3S + Ferredoxin (reduced form 4:2)  (cytosol)

8. Indolepyruvate ferredoxin oxidoreductase (phenylpyvurate)
   CoA + Phenylpyruvate + Ferredoxin (oxidized form 4:2) ⇌ CO2 + H+ + Phenylacetyl-CoA + Ferredoxin (reduced form 4:2)  (cytosol)

Genes: eno, WP_007148026.1

Subsystem: Tyrosine, Tryptophan, and Phenylalanine Metabolism